# Biosynthesis of secondary metabolites - Actinoplanes sp. SE50 (part 1 of 3)
KEGG pathway acts01110
Organism: Actinoplanes sp. SE50 (Prokaryotes > Bacteria > Actinomycetota > Actinoplanes)
The steps and any description are KEGG's general ones. This genome's genes are matched to them by orthology.
Class: Pathway map

[Valine/isoleucine biosynthesis, pyruvate => valine / 2-oxobutanoate => isoleucine (module M00019, complete in this genome)]
(1) Pyruvate <=> (S)-2-Acetolactate. (S)-2-Acetolactate + CO2 <=> 2 Pyruvate (R00226, EC 2.2.1.6). Catalysed by acetolactate synthase I/II/III large subunit: ACWT_7241; acetolactate synthase I/III small subunit: ACWT_7240.
(2) (S)-2-Acetolactate <=> 3-Hydroxy-3-methyl-2-oxobutanoic acid (R05071, EC 1.1.1.86). Catalysed by ketol-acid reductoisomerase: ACWT_7239.
(3) 3-Hydroxy-3-methyl-2-oxobutanoic acid <=> (R)-2,3-Dihydroxy-3-methylbutanoate. (R)-2,3-Dihydroxy-3-methylbutanoate + NADP+ <=> 3-Hydroxy-3-methyl-2-oxobutanoic acid + NADPH + H+ (R04440, EC 1.1.1.86). Catalysed by ketol-acid reductoisomerase: ACWT_7239.
  Alternative to steps 2-3: (S)-2-Acetolactate => (R)-2,3-Dihydroxy-3-methylbutanoate. (R)-2,3-Dihydroxy-3-methylbutanoate + NADP+ <=> (S)-2-Acetolactate + NADPH + H+ (R04439, EC 1.1.1.86). Catalysed by ketol-acid reductoisomerase: ACWT_7239.
(4) (R)-2,3-Dihydroxy-3-methylbutanoate <=> 3-Methyl-2-oxobutanoic acid. (R)-2,3-Dihydroxy-3-methylbutanoate <=> 3-Methyl-2-oxobutanoic acid + H2O (R04441, EC 4.2.1.9). Catalysed by dihydroxy-acid dehydratase: ACWT_7243.
(5) 3-Methyl-2-oxobutanoic acid <=> L-Valine. L-Valine + 2-Oxoglutarate <=> 3-Methyl-2-oxobutanoic acid + L-Glutamate (R01214, EC 2.6.1.42). Catalysed by branched-chain amino acid aminotransferase: ACWT_7235.
(6) New starting compound: 2-Oxobutanoate <=> (S)-2-Aceto-2-hydroxybutanoate. Pyruvate + 2-Oxobutanoate <=> (S)-2-Aceto-2-hydroxybutanoate + CO2 (R08648, EC 2.2.1.6). Catalysed by acetolactate synthase I/II/III large subunit: ACWT_7241; acetolactate synthase I/III small subunit: ACWT_7240.
(7) (S)-2-Aceto-2-hydroxybutanoate <=> (R)-3-Hydroxy-3-methyl-2-oxopentanoate (R05069, EC 1.1.1.86). Catalysed by ketol-acid reductoisomerase: ACWT_7239.
(8) (R)-3-Hydroxy-3-methyl-2-oxopentanoate <=> (R)-2,3-Dihydroxy-3-methylpentanoate. (R)-2,3-Dihydroxy-3-methylpentanoate + NADP+ <=> (R)-3-Hydroxy-3-methyl-2-oxopentanoate + NADPH + H+ (R05068, EC 1.1.1.86). Catalysed by ketol-acid reductoisomerase: ACWT_7239.
(9) (R)-2,3-Dihydroxy-3-methylpentanoate <=> (S)-3-Methyl-2-oxopentanoic acid. (R)-2,3-Dihydroxy-3-methylpentanoate <=> (S)-3-Methyl-2-oxopentanoic acid + H2O (R05070, EC 4.2.1.9). Catalysed by dihydroxy-acid dehydratase: ACWT_7243.
(10) (S)-3-Methyl-2-oxopentanoic acid <=> L-Isoleucine. L-Isoleucine + 2-Oxoglutarate <=> (S)-3-Methyl-2-oxopentanoic acid + L-Glutamate (R02199, EC 2.6.1.42). Catalysed by branched-chain amino acid aminotransferase: ACWT_7235.

[Histidine biosynthesis, PRPP => histidine (module M00026, complete in this genome)]
(1) 5-Phospho-alpha-D-ribose 1-diphosphate <=> 1-(5-Phospho-D-ribosyl)-ATP. 1-(5-Phospho-D-ribosyl)-ATP + Diphosphate <=> ATP + 5-Phospho-alpha-D-ribose 1-diphosphate (R01071, EC 2.4.2.17). Catalysed by ATP phosphoribosyltransferase: ACWT_6315.
(2) 1-(5-Phospho-D-ribosyl)-ATP <=> Phosphoribosyl-AMP. 1-(5-Phospho-D-ribosyl)-ATP + H2O <=> Phosphoribosyl-AMP + Diphosphate (R04035, EC 3.6.1.31). Catalysed by phosphoribosyl-ATP pyrophosphohydrolase: ACWT_6316.
(3) Phosphoribosyl-AMP <=> 5-(5-Phospho-D-ribosylaminoformimino)-1-(5-phosphoribosyl)-imidazole-4-carboxamide. Phosphoribosyl-AMP + H2O <=> 5-(5-Phospho-D-ribosylaminoformimino)-1-(5-phosphoribosyl)-imidazole-4-carboxamide (R04037, EC 3.5.4.19). Catalysed by phosphoribosyl-AMP cyclohydrolase: ACWT_1680.
(4) 5-(5-Phospho-D-ribosylaminoformimino)-1-(5-phosphoribosyl)-imidazole-4-carboxamide <=> N-(5'-Phospho-D-1'-ribulosylformimino)-5-amino-1-(5''-phospho-D-ribosyl)-4-imidazolecarboxamide (R04640, EC 5.3.1.16). Catalysed by phosphoribosyl isomerase A: ACWT_1662.
(5) N-(5'-Phospho-D-1'-ribulosylformimino)-5-amino-1-(5''-phospho-D-ribosyl)-4-imidazolecarboxamide <=> D-erythro-1-(Imidazol-4-yl)glycerol 3-phosphate. N-(5'-Phospho-D-1'-ribulosylformimino)-5-amino-1-(5''-phospho-D-ribosyl)-4-imidazolecarboxamide + L-Glutamine <=> D-erythro-1-(Imidazol-4-yl)glycerol 3-phosphate + 1-(5'-Phosphoribosyl)-5-amino-4-imidazolecarboxamide + L-Glutamate (R04558, EC 4.3.2.10). Catalysed by imidazole glycerol-phosphate synthase subunit HisF: ACWT_1663; imidazole glycerol-phosphate synthase subunit HisH: ACWT_1660.
(6) D-erythro-1-(Imidazol-4-yl)glycerol 3-phosphate <=> 3-(Imidazol-4-yl)-2-oxopropyl phosphate. D-erythro-1-(Imidazol-4-yl)glycerol 3-phosphate <=> 3-(Imidazol-4-yl)-2-oxopropyl phosphate + H2O (R03457, EC 4.2.1.19). Catalysed by imidazoleglycerol-phosphate dehydratase: ACWT_1659.
(7) 3-(Imidazol-4-yl)-2-oxopropyl phosphate <=> L-Histidinol phosphate. L-Histidinol phosphate + 2-Oxoglutarate <=> 3-(Imidazol-4-yl)-2-oxopropyl phosphate + L-Glutamate (R03243, EC 2.6.1.9). Catalysed by histidinol-phosphate aminotransferase: ACWT_1185, ACWT_1658, ACWT_6066, ACWT_7899.
(8) L-Histidinol phosphate <=> L-Histidinol. L-Histidinol phosphate + H2O <=> L-Histidinol + Orthophosphate (R03013, EC 3.1.3.15). Catalysed by histidinol-phosphatase (PHP family): ACWT_4249; histidinol-phosphatase: ACWT_5084, ACWT_7444.
(9) L-Histidinol <=> L-Histidinal. L-Histidinol + NAD+ <=> L-Histidinal + NADH + H+ (R03012, EC 1.1.1.23). Catalysed by histidinol dehydrogenase: ACWT_1657.
(10) L-Histidinal <=> L-Histidine. L-Histidinal + H2O + NAD+ <=> L-Histidine + NADH + H+ (R01163, EC 1.1.1.23). Catalysed by histidinol dehydrogenase: ACWT_1657.

[Heme biosynthesis, plants and bacteria, glutamate => heme (module M00121, complete in this genome)]
(1) L-Glutamate <=> L-Glutamyl-tRNA(Glu). tRNA(Glu) + L-Glutamate + ATP <=> L-Glutamyl-tRNA(Glu) + Diphosphate + AMP (R05578, EC 6.1.1.17). Catalysed by glutamyl-tRNA synthetase: ACWT_1409.
(2) L-Glutamyl-tRNA(Glu) <=> (S)-4-Amino-5-oxopentanoate. L-Glutamyl-tRNA(Glu) + NADPH + H+ <=> (S)-4-Amino-5-oxopentanoate + tRNA(Glu) + NADP+ (R04109, EC 1.2.1.70). Catalysed by glutamyl-tRNA reductase: ACWT_7732.
(3) (S)-4-Amino-5-oxopentanoate <=> 5-Aminolevulinate. 5-Aminolevulinate <=> (S)-4-Amino-5-oxopentanoate (R02272, EC 5.4.3.8). Catalysed by glutamate-1-semialdehyde 2,1-aminomutase: ACWT_0289, ACWT_2019, ACWT_2210.
(4) 5-Aminolevulinate <=> Porphobilinogen. 2 5-Aminolevulinate <=> Porphobilinogen + 2 H2O (R00036, EC 4.2.1.24). Catalysed by porphobilinogen synthase: ACWT_7729.
(5) Porphobilinogen <=> Hydroxymethylbilane. 4 Porphobilinogen + H2O <=> Hydroxymethylbilane + 4 Ammonia (R00084, EC 2.5.1.61). Catalysed by hydroxymethylbilane synthase: ACWT_7731.
(6) Hydroxymethylbilane <=> Uroporphyrinogen III. Hydroxymethylbilane <=> Uroporphyrinogen III + H2O (R03165, EC 4.2.1.75). Catalysed by uroporphyrinogen-III synthase: ACWT_0715, ACWT_2440; uroporphyrinogen III methyltransferase / synthase: ACWT_7730.
(7) Uroporphyrinogen III <=> Coproporphyrinogen III. Uroporphyrinogen III <=> Coproporphyrinogen III + 4 CO2 (R03197, EC 4.1.1.37). Catalysed by uroporphyrinogen decarboxylase: ACWT_6955.
(8) Coproporphyrinogen III <=> Protoporphyrinogen IX. Coproporphyrinogen III + 2 S-Adenosyl-L-methionine <=> Protoporphyrinogen IX + 2 CO2 + 2 L-Methionine + 2 5'-Deoxyadenosine (R06895, EC 1.3.98.3). Catalysed by oxygen-independent coproporphyrinogen III oxidase: ACWT_2267.
(9) Protoporphyrinogen IX <=> Protoporphyrin. Protoporphyrinogen IX + 3 Oxygen <=> Protoporphyrin + 3 Hydrogen peroxide (R03222, EC 1.3.3.4). Catalysed by protoporphyrinogen/coproporphyrinogen III oxidase: ACWT_6954.
(10) Protoporphyrin <=> Heme. Protoporphyrin + Fe2+ <=> Heme + 2 H+ (R00310, EC 4.98.1.1). Catalysed by protoporphyrin/coproporphyrin ferrochelatase: ACWT_1797.

[C5 isoprenoid biosynthesis, non-mevalonate pathway (module M00096, complete in this genome)]
(1) D-Glyceraldehyde 3-phosphate + Pyruvate <=> 1-Deoxy-D-xylulose 5-phosphate. Pyruvate + D-Glyceraldehyde 3-phosphate <=> 1-Deoxy-D-xylulose 5-phosphate + CO2 (R05636, EC 2.2.1.7). Catalysed by 1-deoxy-D-xylulose-5-phosphate synthase: ACWT_6967.
(2) 1-Deoxy-D-xylulose 5-phosphate <=> 2-C-Methyl-D-erythritol 4-phosphate. 2-C-Methyl-D-erythritol 4-phosphate + NADP+ <=> 1-Deoxy-D-xylulose 5-phosphate + NADPH + H+ (R05688, EC 1.1.1.267). Catalysed by 1-deoxy-D-xylulose-5-phosphate reductoisomerase: ACWT_7119.
(3) 2-C-Methyl-D-erythritol 4-phosphate <=> 4-(Cytidine 5'-diphospho)-2-C-methyl-D-erythritol. 2-C-Methyl-D-erythritol 4-phosphate + CTP <=> 4-(Cytidine 5'-diphospho)-2-C-methyl-D-erythritol + Diphosphate (R05633, EC 2.7.7.60). Catalysed by 2-C-methyl-D-erythritol 4-phosphate cytidylyltransferase: ACWT_7906.
(4) 4-(Cytidine 5'-diphospho)-2-C-methyl-D-erythritol <=> 2-Phospho-4-(cytidine 5'-diphospho)-2-C-methyl-D-erythritol. 4-(Cytidine 5'-diphospho)-2-C-methyl-D-erythritol + ATP <=> 2-Phospho-4-(cytidine 5'-diphospho)-2-C-methyl-D-erythritol + ADP (R05634, EC 2.7.1.148). Catalysed by 4-diphosphocytidyl-2-C-methyl-D-erythritol kinase: ACWT_7663.
(5) 2-Phospho-4-(cytidine 5'-diphospho)-2-C-methyl-D-erythritol <=> 2-C-Methyl-D-erythritol 2,4-cyclodiphosphate. 2-Phospho-4-(cytidine 5'-diphospho)-2-C-methyl-D-erythritol <=> 2-C-Methyl-D-erythritol 2,4-cyclodiphosphate + CMP (R05637, EC 4.6.1.12). Catalysed by 2-C-methyl-D-erythritol 2,4-cyclodiphosphate synthase: ACWT_7905.
(6) 2-C-Methyl-D-erythritol 2,4-cyclodiphosphate <=> 1-Hydroxy-2-methyl-2-butenyl 4-diphosphate. 2-C-Methyl-D-erythritol 2,4-cyclodiphosphate + 2 Reduced ferredoxin <=> 1-Hydroxy-2-methyl-2-butenyl 4-diphosphate + H2O + 2 Oxidized ferredoxin (R08689, EC 1.17.7.1). Catalysed by (E)-4-hydroxy-3-methylbut-2-enyl-diphosphate synthase: ACWT_7117. Alternatively: 1-Hydroxy-2-methyl-2-butenyl 4-diphosphate + H2O + Oxidized flavodoxin <=> 2-C-Methyl-D-erythritol 2,4-cyclodiphosphate + Reduced flavodoxin (R10859, EC 1.17.7.3). Catalysed by (E)-4-hydroxy-3-methylbut-2-enyl-diphosphate synthase: ACWT_7117.
(7) 1-Hydroxy-2-methyl-2-butenyl 4-diphosphate <=> Isopentenyl diphosphate. 1-Hydroxy-2-methyl-2-butenyl 4-diphosphate + 2 Reduced ferredoxin + 2 H+ <=> Isopentenyl diphosphate + 2 Oxidized ferredoxin + H2O (R05884, EC 1.17.7.4). Catalysed by 4-hydroxy-3-methylbut-2-en-1-yl diphosphate reductase: ACWT_7569.
(8) Isopentenyl diphosphate <=> Dimethylallyl diphosphate (R01123, EC 5.3.3.2). Catalysed by isopentenyl-diphosphate Delta-isomerase: ACWT_0138.

[Acarbose biosynthesis, sedoheptulopyranose-7P => acarbose (module M00814, complete in this genome)]
(1) alpha-D-Sedoheptulopyranose 7-phosphate <=> 2-epi-5-epi-Valiolone. alpha-D-Sedoheptulopyranose 7-phosphate <=> 2-epi-5-epi-Valiolone + Orthophosphate (R10937, EC 4.2.3.152). Catalysed by 2-epi-5-epi-valiolone synthase: ACWT_3552, ACWT_6118.
(2) 2-epi-5-epi-Valiolone <=> 2-epi-5-epi-Valiolone 7-phosphate. ATP + 2-epi-5-epi-Valiolone <=> ADP + 2-epi-5-epi-Valiolone 7-phosphate (R11185, EC 2.7.1.188). Catalysed by 2-epi-5-epi-valiolone 7-kinase: ACWT_3548, ACWT_6117.
(3) 2-epi-5-epi-Valiolone 7-phosphate <=> 5-epi-Valiolone 7-phosphate (R11081, EC 5.1.3.35). Catalysed by 2-epi-5-epi-valiolone 7-phosphate 2-epimerase: ACWT_3551.
(4) 5-epi-Valiolone 7-phosphate <=> 5-epi-Valiolol 7-phosphate. 5-epi-Valiolone 7-phosphate + NADH + H+ <=> 5-epi-Valiolol 7-phosphate + NAD+ (R11243, EC 1.1.1.-). Catalysed by 2-epi-valiolone-7-phosphate 1-reductase: ACWT_3549, ACWT_6119.
(5) 5-epi-Valiolol 7-phosphate <=> 1-epi-Valienol 7-phosphate (R11244). Catalysed by cyclitol oxidoreductase: ACWT_3550.
(6) 1-epi-Valienol 7-phosphate <=> 1,7-Diphospho-1-epi-valienol (R11245). Catalysed by 1-epi-valienol-7-phosphate kinase: ACWT_3540.
(7) 1,7-Diphospho-1-epi-valienol <=> NDP-1-epi-valienol 7-phosphate. 1,7-Diphospho-1-epi-valienol + Nucleoside triphosphate <=> NDP-1-epi-valienol 7-phosphate + Diphosphate (R11246, EC 2.7.7.91). Catalysed by valienol-1-phosphate guanylyltransferase: ACWT_3542.
(8) dTDP-4-amino-4,6-dideoxy-D-glucose + NDP-1-epi-valienol 7-phosphate <=> dTDP-acarviose-7-phosphate. NDP-1-epi-valienol 7-phosphate + dTDP-4-amino-4,6-dideoxy-D-glucose <=> dTDP-acarviose-7-phosphate (R11247, EC 2.4.-.-). Catalysed by glycosyltransferase AcbS: ACWT_3541, ACWT_3544.
(9) dTDP-acarviose-7-phosphate => Acarbose 7IV-phosphate. Reaction R11248. No gene is listed for this step.
(10) Acarbose 7IV-phosphate => Acarbose. Reaction R11305. No gene is listed for this step.

[Siroheme biosynthesis, glutamyl-tRNA => siroheme (module M00846, complete in this genome)]
(1) L-Glutamyl-tRNA(Glu) <=> (S)-4-Amino-5-oxopentanoate. Reaction R04109 (ACWT_7732), as in step 2 of module M00121.
(2) (S)-4-Amino-5-oxopentanoate <=> 5-Aminolevulinate. Reaction R02272 (ACWT_0289, ACWT_2019, ACWT_2210), as in step 3 of module M00121.
(3) 5-Aminolevulinate <=> Porphobilinogen. Reaction R00036 (ACWT_7729), as in step 4 of module M00121.
(4) Porphobilinogen <=> Hydroxymethylbilane. Reaction R00084 (ACWT_7731), as in step 5 of module M00121.
(5) Hydroxymethylbilane <=> Uroporphyrinogen III. Reaction R03165 (ACWT_0715, ACWT_2440, ACWT_7730), as in step 6 of module M00121.
(6) Uroporphyrinogen III <=> Precorrin 2. 2 S-Adenosyl-L-methionine + Uroporphyrinogen III <=> 2 S-Adenosyl-L-homocysteine + Precorrin 2 (R03194, EC 2.1.1.107). Catalysed by uroporphyrin-III C-methyltransferase / precorrin-2 dehydrogenase / sirohydrochlorin ferrochelatase: ACWT_1187; uroporphyrinogen III methyltransferase / synthase: ACWT_7730.
(7) Precorrin 2 <=> Sirohydrochlorin. Precorrin 2 + NAD+ <=> Sirohydrochlorin + NADH + H+ (R03947, EC 1.3.1.76). Catalysed by uroporphyrin-III C-methyltransferase / precorrin-2 dehydrogenase / sirohydrochlorin ferrochelatase: ACWT_1187.
(8) Sirohydrochlorin <=> Siroheme. Siroheme + 2 H+ <=> Fe2+ + Sirohydrochlorin (R02864, EC 4.99.1.4). Catalysed by uroporphyrin-III C-methyltransferase / precorrin-2 dehydrogenase / sirohydrochlorin ferrochelatase: ACWT_1187.

[Glyoxylate cycle (module M00012, complete in this genome)]
(1) Acetyl-CoA + Oxaloacetate <=> Citrate. Citrate + CoA <=> Acetyl-CoA + H2O + Oxaloacetate (R00351, EC 2.3.3.1). Catalysed by citrate synthase: ACWT_0434, ACWT_2430, ACWT_2431, ACWT_5178.
(2) Citrate <=> cis-Aconitate. Citrate <=> cis-Aconitate + H2O (R01325, EC 4.2.1.3). Catalysed by aconitate hydratase A / 2-methylisocitrate dehydratase: ACWT_1780.
(3) cis-Aconitate <=> Isocitrate. Isocitrate <=> cis-Aconitate + H2O (R01900, EC 4.2.1.3). Catalysed by aconitate hydratase A / 2-methylisocitrate dehydratase: ACWT_1780.
(4) Isocitrate <=> Glyoxylate. Isocitrate <=> Succinate + Glyoxylate (R00479, EC 4.1.3.1). Catalysed by isocitrate/methylisocitrate lyase: ACWT_5027.
(5) Acetyl-CoA + Glyoxylate <=> (S)-Malate. (S)-Malate + CoA <=> Acetyl-CoA + H2O + Glyoxylate (R00472, EC 2.3.3.9). Catalysed by malate synthase: ACWT_5028, ACWT_6482.
(6) (S)-Malate <=> Oxaloacetate. (S)-Malate + NAD+ <=> Oxaloacetate + NADH + H+ (R00342, EC 1.1.1.37). Catalysed by malate dehydrogenase: ACWT_2255.

[Threonine biosynthesis, aspartate => homoserine => threonine (module M00018, complete in this genome)]
(1) L-Aspartate <=> 4-Phospho-L-aspartate. ATP + L-Aspartate <=> ADP + 4-Phospho-L-aspartate (R00480, EC 2.7.2.4). Catalysed by aspartate kinase: ACWT_7991.
(2) 4-Phospho-L-aspartate <=> L-Aspartate 4-semialdehyde. L-Aspartate 4-semialdehyde + Orthophosphate + NADP+ <=> 4-Phospho-L-aspartate + NADPH + H+ (R02291, EC 1.2.1.11). Catalysed by aspartate-semialdehyde dehydrogenase: ACWT_1437, ACWT_7990.
(3) L-Aspartate 4-semialdehyde <=> L-Homoserine. L-Homoserine + NAD+ <=> L-Aspartate 4-semialdehyde + NADH + H+ (R01773, EC 1.1.1.3). Catalysed by homoserine dehydrogenase: ACWT_7347. Alternatively: L-Homoserine + NADP+ <=> L-Aspartate 4-semialdehyde + NADPH + H+ (R01775, EC 1.1.1.3). Catalysed by homoserine dehydrogenase: ACWT_7347.
(4) L-Homoserine <=> O-Phospho-L-homoserine. ATP + L-Homoserine <=> ADP + O-Phospho-L-homoserine (R01771, EC 2.7.1.39). Catalysed by homoserine kinase: ACWT_7341.
(5) O-Phospho-L-homoserine <=> L-Threonine. O-Phospho-L-homoserine + H2O <=> L-Threonine + Orthophosphate (R01466, EC 4.2.3.1). Catalysed by threonine synthase: ACWT_7345, ACWT_7858.

[Lycopene biosynthesis, geranylgeranyl-PP => lycopene (module M00097, complete in this genome)]
(1) Geranylgeranyl diphosphate <=> Prephytoene diphosphate. 2 Geranylgeranyl diphosphate <=> Diphosphate + Prephytoene diphosphate (R02065, EC 2.5.1.32). Catalysed by 15-cis-phytoene synthase: ACWT_0141.
(2) Prephytoene diphosphate <=> 15-cis-Phytoene. Prephytoene diphosphate <=> Diphosphate + 15-cis-Phytoene (R04218, EC 2.5.1.32). Catalysed by 15-cis-phytoene synthase: ACWT_0141.
(3) 15-cis-Phytoene <=> 15,9'-dicis-Phytofluene. Reaction R09653. No gene is listed for this step.
(4) 15,9'-dicis-Phytofluene <=> 9,15,9'-tricis-zeta-Carotene. Reaction R09654. No gene is listed for this step.
(5) 9,15,9'-tricis-zeta-Carotene <=> 9,9'-dicis-zeta-Carotene. Reaction R09655. No gene is listed for this step.
(6) 9,9'-dicis-zeta-Carotene <=> 7,9,9'-tricis-Neurosporene. Reaction R09656. No gene is listed for this step.
(7) 7,9,9'-tricis-Neurosporene <=> 7,9,7',9'-tetracis-Lycopene. Reaction R09658. No gene is listed for this step.
(8) 7,9,7',9'-tetracis-Lycopene <=> Lycopene. Reaction R07512. No gene is listed for this step.
(9) From the product of step 2: 15-cis-Phytoene <=> all-trans-Phytofluene. 15-cis-Phytoene + Acceptor <=> all-trans-Phytofluene + Reduced acceptor (R09692, EC 1.3.99.28, 1.3.99.29, 1.3.99.31). Catalysed by phytoene desaturase: ACWT_0139.
(10) all-trans-Phytofluene <=> all-trans-zeta-Carotene. all-trans-Phytofluene + Acceptor <=> all-trans-zeta-Carotene + Reduced acceptor (R04787, EC 1.3.99.28, 1.3.99.29, 1.3.99.31). Catalysed by phytoene desaturase: ACWT_0139.
(11) all-trans-zeta-Carotene <=> all-trans-Neurosporene. all-trans-zeta-Carotene + Reduced acceptor + Oxygen <=> all-trans-Neurosporene + 2 H2O + Acceptor (R04798, EC 1.3.99.26, 1.3.99.28, 1.3.99.31). Catalysed by phytoene desaturase: ACWT_0139.
(12) all-trans-Neurosporene <=> Lycopene. all-trans-Neurosporene + Reduced acceptor + Oxygen <=> Lycopene + Acceptor + 2 H2O (R04800, EC 1.3.99.26, 1.3.99.31). Catalysed by phytoene desaturase: ACWT_0139.

[Ornithine-ammonia cycle (module M00978, complete in this genome)]
(1) Ammonia <=> L-Glutamine. ATP + L-Glutamate + Ammonia <=> ADP + Orthophosphate + L-Glutamine (R00253, EC 6.3.1.2). Catalysed by glutamine synthetase: ACWT_1443, ACWT_1457, ACWT_2277, ACWT_7101.
(2) L-Glutamine <=> Carbamoyl phosphate. 2 ATP + L-Glutamine + HCO3- + H2O <=> 2 ADP + Orthophosphate + L-Glutamate + Carbamoyl phosphate (R00575, EC 6.3.5.5). Catalysed by carbamoyl-phosphate synthase large subunit: ACWT_6341; carbamoyl-phosphate synthase small subunit: ACWT_6342.
(3) Carbamoyl phosphate <=> L-Citrulline. Carbamoyl phosphate + L-Ornithine <=> Orthophosphate + L-Citrulline (R01398, EC 2.1.3.3). Catalysed by ornithine carbamoyltransferase: ACWT_0882, ACWT_3867, ACWT_4005, ACWT_6283.
(4) L-Citrulline <=> N-(L-Arginino)succinate. ATP + L-Citrulline + L-Aspartate <=> AMP + Diphosphate + N-(L-Arginino)succinate (R01954, EC 6.3.4.5). Catalysed by argininosuccinate synthase: ACWT_6286.
(5) N-(L-Arginino)succinate <=> L-Arginine. N-(L-Arginino)succinate <=> Fumarate + L-Arginine (R01086, EC 4.3.2.1). Catalysed by argininosuccinate lyase: ACWT_6272.
(6) L-Arginine <=> CO2 + Ammonia. L-Arginine + 2 H2O <=> L-Ornithine + CO2 + 2 Ammonia (R13308, EC 3.5.3.27). Catalysed by arginine dihydrolase: ACWT_7401, ACWT_8181.

[Pantothenate biosynthesis, valine/L-aspartate => pantothenate (module M00119, complete in this genome)]
(1) L-Valine <=> 3-Methyl-2-oxobutanoic acid. Reaction R01214 (ACWT_7235), as in step 5 of module M00019.
(2) 3-Methyl-2-oxobutanoic acid <=> 2-Dehydropantoate. 5,10-Methylenetetrahydrofolate + 3-Methyl-2-oxobutanoic acid + H2O <=> Tetrahydrofolate + 2-Dehydropantoate (R01226, EC 2.1.2.11). Catalysed by 3-methyl-2-oxobutanoate hydroxymethyltransferase: ACWT_1441.
(3) 2-Dehydropantoate <=> (R)-Pantoate. (R)-Pantoate + NADP+ <=> 2-Dehydropantoate + NADPH + H+ (R02472, EC 1.1.1.169). Catalysed by 2-dehydropantoate 2-reductase: ACWT_3020, ACWT_6496.
(4) New starting compound: L-Aspartate <=> beta-Alanine. L-Aspartate <=> beta-Alanine + CO2 (R00489, EC 4.1.1.11, 4.1.1.15). Catalysed by aspartate 1-decarboxylase: ACWT_7932; glutamate decarboxylase: ACWT_4020.
(5) (R)-Pantoate + beta-Alanine <=> Pantothenate. ATP + (R)-Pantoate + beta-Alanine <=> AMP + Diphosphate + Pantothenate (R02473, EC 6.3.2.1). Catalysed by pantoate--beta-alanine ligase: ACWT_7933.

[Leucine biosynthesis, 2-oxoisovalerate => 2-oxoisocaproate (module M00432, complete in this genome)]
(1) 3-Methyl-2-oxobutanoic acid + Acetyl-CoA <=> alpha-Isopropylmalate. alpha-Isopropylmalate + CoA <=> Acetyl-CoA + 3-Methyl-2-oxobutanoic acid + H2O (R01213, EC 2.3.3.13). Catalysed by 2-isopropylmalate synthase: ACWT_0877, ACWT_0911, ACWT_7226, ACWT_7993.
(2) alpha-Isopropylmalate <=> (2R,3S)-3-Isopropylmalate. alpha-Isopropylmalate <=> 2-Isopropylmaleate + H2O (R03968, EC 4.2.1.33). Catalysed by 3-isopropylmalate/(R)-2-methylmalate dehydratase large subunit: ACWT_7217; 3-isopropylmalate/(R)-2-methylmalate dehydratase small subunit: ACWT_7216. Then: (2R,3S)-3-Isopropylmalate <=> 2-Isopropylmaleate + H2O (R04001, EC 4.2.1.33). Catalysed by 3-isopropylmalate/(R)-2-methylmalate dehydratase large subunit: ACWT_7217; 3-isopropylmalate/(R)-2-methylmalate dehydratase small subunit: ACWT_7216.
(3) (2R,3S)-3-Isopropylmalate => 4-Methyl-2-oxopentanoate. (2R,3S)-3-Isopropylmalate + NAD+ <=> (2S)-2-Isopropyl-3-oxosuccinate + NADH + H+ (R04426, EC 1.1.1.85). Catalysed by 3-isopropylmalate dehydrogenase: ACWT_7236. Then: 4-Methyl-2-oxopentanoate + CO2 <=> (2S)-2-Isopropyl-3-oxosuccinate (R01652). Non-enzymatic.

[dTDP-L-Rha biosynthesis, Glc-1P => dTDP-L-Rha (module M00793, complete in this genome)]
(1) D-Glucose 1-phosphate <=> dTDP-glucose. dTTP + D-Glucose 1-phosphate <=> Diphosphate + dTDP-glucose (R02328, EC 2.7.7.24). Catalysed by glucose-1-phosphate thymidylyltransferase: ACWT_2970, ACWT_3554.
(2) dTDP-glucose <=> dTDP-4-oxo-6-deoxy-D-glucose. dTDP-glucose <=> dTDP-4-oxo-6-deoxy-D-glucose + H2O (R06513, EC 4.2.1.46). Catalysed by dTDP-glucose 4,6-dehydratase: ACWT_2969, ACWT_3553.
(3) dTDP-4-oxo-6-deoxy-D-glucose <=> dTDP-4-dehydro-beta-L-rhamnose (R06514, EC 5.1.3.13). Catalysed by dTDP-4-dehydrorhamnose 3,5-epimerase: ACWT_2971.
(4) dTDP-4-dehydro-beta-L-rhamnose <=> dTDP-L-rhamnose. dTDP-L-rhamnose + NADP+ <=> dTDP-4-dehydro-beta-L-rhamnose + NADPH + H+ (R02777, EC 1.1.1.133). Catalysed by dTDP-4-dehydrorhamnose reductase: ACWT_2968, ACWT_3055, ACWT_4162.

[C10-C20 isoprenoid biosynthesis, bacteria (module M00364, complete in this genome)]
(1) Dimethylallyl diphosphate + Isopentenyl diphosphate <=> Geranyl diphosphate. Dimethylallyl diphosphate + Isopentenyl diphosphate <=> Diphosphate + Geranyl diphosphate (R01658, EC 2.5.1.1). Catalysed by geranylgeranyl diphosphate synthase, type I: ACWT_0140, ACWT_1586, ACWT_3818.
(2) Geranyl diphosphate + Isopentenyl diphosphate <=> trans,trans-Farnesyl diphosphate. Geranyl diphosphate + Isopentenyl diphosphate <=> Diphosphate + trans,trans-Farnesyl diphosphate (R02003, EC 2.5.1.10). Catalysed by geranylgeranyl diphosphate synthase, type I: ACWT_0140, ACWT_1586, ACWT_3818.
(3) trans,trans-Farnesyl diphosphate + Isopentenyl diphosphate <=> Geranylgeranyl diphosphate. trans,trans-Farnesyl diphosphate + Isopentenyl diphosphate <=> Diphosphate + Geranylgeranyl diphosphate (R02061, EC 2.5.1.29). Catalysed by geranylgeranyl diphosphate synthase, type I: ACWT_0140, ACWT_1586, ACWT_3818.

[Riboflavin biosynthesis, plants and bacteria, GTP => riboflavin/FMN/FAD (module M00125, partly present)]
(1) GTP <=> 2,5-Diamino-6-(5-phospho-D-ribosylamino)pyrimidin-4(3H)-one. GTP + 4 H2O <=> Formate + 2,5-Diamino-6-(5-phospho-D-ribosylamino)pyrimidin-4(3H)-one + 2 Orthophosphate (R00425, EC 3.5.4.25). Catalysed by GTP cyclohydrolase II: ACWT_0560, ACWT_2476; 3,4-dihydroxy 2-butanone 4-phosphate synthase / GTP cyclohydrolase II: ACWT_6321.
(2) 2,5-Diamino-6-(5-phospho-D-ribosylamino)pyrimidin-4(3H)-one <=> 5-Amino-6-(5'-phosphoribosylamino)uracil. 2,5-Diamino-6-(5-phospho-D-ribosylamino)pyrimidin-4(3H)-one + H2O <=> 5-Amino-6-(5'-phosphoribosylamino)uracil + Ammonia (R03459, EC 3.5.4.26). Catalysed by diaminohydroxyphosphoribosylaminopyrimidine deaminase / 5-amino-6-(5-phosphoribosylamino)uracil reductase: ACWT_6323.
(3) 5-Amino-6-(5'-phosphoribosylamino)uracil <=> 5-Amino-6-(5'-phospho-D-ribitylamino)uracil. 5-Amino-6-(5'-phospho-D-ribitylamino)uracil + NADP+ <=> 5-Amino-6-(5'-phosphoribosylamino)uracil + NADPH + H+ (R03458, EC 1.1.1.193). Catalysed by diaminohydroxyphosphoribosylaminopyrimidine deaminase / 5-amino-6-(5-phosphoribosylamino)uracil reductase: ACWT_6323.
(4) 5-Amino-6-(5'-phospho-D-ribitylamino)uracil <=> 5-Amino-6-(1-D-ribitylamino)uracil. Reaction R07280. No gene is listed for this step.
(5) New starting compound: D-Ribulose 5-phosphate <=> L-3,4-Dihydroxybutan-2-one 4-phosphate. D-Ribulose 5-phosphate <=> L-3,4-Dihydroxybutan-2-one 4-phosphate + Formate (R07281, EC 4.1.99.12). Catalysed by 3,4-dihydroxy 2-butanone 4-phosphate synthase / GTP cyclohydrolase II: ACWT_6321.
(6) 5-Amino-6-(1-D-ribitylamino)uracil + L-3,4-Dihydroxybutan-2-one 4-phosphate <=> 6,7-Dimethyl-8-(D-ribityl)lumazine. 5-Amino-6-(1-D-ribitylamino)uracil + L-3,4-Dihydroxybutan-2-one 4-phosphate <=> 6,7-Dimethyl-8-(D-ribityl)lumazine + 2 H2O + Orthophosphate (R04457, EC 2.5.1.78). Catalysed by 6,7-dimethyl-8-ribityllumazine synthase: ACWT_6320.
(7) 6,7-Dimethyl-8-(D-ribityl)lumazine <=> Riboflavin. 2 6,7-Dimethyl-8-(D-ribityl)lumazine <=> Riboflavin + 5-Amino-6-(1-D-ribitylamino)uracil (R00066, EC 2.5.1.9). Catalysed by riboflavin synthase: ACWT_6322.
(8) Riboflavin <=> FMN. ATP + Riboflavin <=> ADP + FMN (R00549, EC 2.7.1.26). Catalysed by riboflavin kinase / FMN adenylyltransferase: ACWT_7075.
(9) FMN <=> FAD. ATP + FMN <=> Diphosphate + FAD (R00161, EC 2.7.7.2). Catalysed by riboflavin kinase / FMN adenylyltransferase: ACWT_7075.

[Lysine biosynthesis, DAP aminotransferase pathway, aspartate => lysine (module M00527, partly present)]
(1) L-Aspartate <=> 4-Phospho-L-aspartate. Reaction R00480 (ACWT_7991), as in step 1 of module M00018.
(2) 4-Phospho-L-aspartate <=> L-Aspartate 4-semialdehyde. Reaction R02291 (ACWT_1437, ACWT_7990), as in step 2 of module M00018.
(3) L-Aspartate 4-semialdehyde <=> (2S,4S)-4-Hydroxy-2,3,4,5-tetrahydrodipicolinate. L-Aspartate 4-semialdehyde + Pyruvate <=> (2S,4S)-4-Hydroxy-2,3,4,5-tetrahydrodipicolinate + H2O (R10147, EC 4.3.3.7). Catalysed by 4-hydroxy-tetrahydrodipicolinate synthase: ACWT_1916, ACWT_4161, ACWT_4472, ACWT_7064.
(4) (2S,4S)-4-Hydroxy-2,3,4,5-tetrahydrodipicolinate <=> 2,3,4,5-Tetrahydrodipicolinate. 2,3,4,5-Tetrahydrodipicolinate + NAD+ + H2O <=> (2S,4S)-4-Hydroxy-2,3,4,5-tetrahydrodipicolinate + NADH + H+ (R04198, EC 1.17.1.8). Catalysed by 4-hydroxy-tetrahydrodipicolinate reductase: ACWT_7071. Alternatively: 2,3,4,5-Tetrahydrodipicolinate + NADP+ + H2O <=> (2S,4S)-4-Hydroxy-2,3,4,5-tetrahydrodipicolinate + NADPH + H+ (R04199, EC 1.17.1.8). Catalysed by 4-hydroxy-tetrahydrodipicolinate reductase: ACWT_7071.
(5) 2,3,4,5-Tetrahydrodipicolinate <=> LL-2,6-Diaminoheptanedioate. Reaction R07613. No gene is listed for this step.
(6) LL-2,6-Diaminoheptanedioate <=> meso-2,6-Diaminoheptanedioate (R02735, EC 5.1.1.7). Catalysed by diaminopimelate epimerase: ACWT_7024.
(7) meso-2,6-Diaminoheptanedioate <=> L-Lysine. meso-2,6-Diaminoheptanedioate <=> L-Lysine + CO2 (R00451, EC 4.1.1.20). Catalysed by diaminopimelate decarboxylase: ACWT_6111, ACWT_7348.

[Shikimate pathway, phosphoenolpyruvate + erythrose-4P => chorismate (module M00022, partly present)]
(1) Phosphoenolpyruvate + D-Erythrose 4-phosphate <=> 2-Dehydro-3-deoxy-D-arabino-heptonate 7-phosphate. Phosphoenolpyruvate + D-Erythrose 4-phosphate + H2O <=> 2-Dehydro-3-deoxy-D-arabino-heptonate 7-phosphate + Orthophosphate (R01826, EC 2.5.1.54). Catalysed by 3-deoxy-7-phosphoheptulonate synthase: ACWT_0575, ACWT_1576.
(2) 2-Dehydro-3-deoxy-D-arabino-heptonate 7-phosphate <=> 3-Dehydroquinate. 2-Dehydro-3-deoxy-D-arabino-heptonate 7-phosphate <=> 3-Dehydroquinate + Orthophosphate (R03083, EC 4.2.3.4). Catalysed by 3-dehydroquinate synthase: ACWT_6350.
(3) 3-Dehydroquinate <=> 3-Dehydroshikimate. 3-Dehydroquinate <=> 3-Dehydroshikimate + H2O (R03084, EC 4.2.1.10). Catalysed by 3-dehydroquinate dehydratase II: ACWT_6349.
(4) 3-Dehydroshikimate <=> Shikimate. Reaction R02413. No gene is listed for this step.
(5) Shikimate <=> Shikimate 3-phosphate. ATP + Shikimate <=> ADP + Shikimate 3-phosphate (R02412, EC 2.7.1.71). Catalysed by shikimate kinase: ACWT_6351.
(6) Shikimate 3-phosphate <=> 5-O-(1-Carboxyvinyl)-3-phosphoshikimate. Phosphoenolpyruvate + Shikimate 3-phosphate <=> Orthophosphate + 5-O-(1-Carboxyvinyl)-3-phosphoshikimate (R03460, EC 2.5.1.19). Catalysed by 3-phosphoshikimate 1-carboxyvinyltransferase: ACWT_7442.
(7) 5-O-(1-Carboxyvinyl)-3-phosphoshikimate <=> Chorismate. 5-O-(1-Carboxyvinyl)-3-phosphoshikimate <=> Chorismate + Orthophosphate (R01714, EC 4.2.3.5). Catalysed by chorismate synthase: ACWT_6352.

[Tryptophan biosynthesis, chorismate => tryptophan (module M00023, partly present)]
(1) Chorismate <=> Anthranilate. Chorismate + Ammonia <=> Anthranilate + Pyruvate + H2O (R00985, EC 4.1.3.27). Catalysed by anthranilate synthase component I: ACWT_1681. Alternatively: Chorismate + L-Glutamine <=> Anthranilate + Pyruvate + L-Glutamate (R00986, EC 4.1.3.27). Catalysed by anthranilate synthase component I: ACWT_1681.
(2) Anthranilate <=> N-(5-Phospho-D-ribosyl)anthranilate. N-(5-Phospho-D-ribosyl)anthranilate + Diphosphate <=> Anthranilate + 5-Phospho-alpha-D-ribose 1-diphosphate (R01073, EC 2.4.2.18). Catalysed by anthranilate phosphoribosyltransferase: ACWT_1523.
(3) N-(5-Phospho-D-ribosyl)anthranilate <=> 1-(2-Carboxyphenylamino)-1-deoxy-D-ribulose 5-phosphate (R03509, EC 5.3.1.24). Catalysed by phosphoribosyl isomerase A: ACWT_1662.
(4) 1-(2-Carboxyphenylamino)-1-deoxy-D-ribulose 5-phosphate <=> Indoleglycerol phosphate. 1-(2-Carboxyphenylamino)-1-deoxy-D-ribulose 5-phosphate <=> Indoleglycerol phosphate + CO2 + H2O (R03508, EC 4.1.1.48). Catalysed by indole-3-glycerol phosphate synthase: ACWT_1684.
(5) Indoleglycerol phosphate <=> L-Tryptophan. L-Serine + Indoleglycerol phosphate <=> L-Tryptophan + D-Glyceraldehyde 3-phosphate + H2O (R02722, EC 4.2.1.20). Catalysed by tryptophan synthase alpha chain: ACWT_1686, ACWT_2524; tryptophan synthase beta chain: ACWT_1685, ACWT_2525.

[Ubiquinone biosynthesis, prokaryotes, chorismate (+ polyprenyl-PP) => ubiquinol (module M00117, partly present)]
(1) Chorismate <=> 4-Hydroxybenzoate. Reaction R01302. No gene is listed for this step.
(2) 4-Hydroxybenzoate + all-trans-Polyprenyl diphosphate <=> 4-Hydroxy-3-polyprenylbenzoate. all-trans-Polyprenyl diphosphate + 4-Hydroxybenzoate <=> 4-Hydroxy-3-polyprenylbenzoate + Diphosphate (R05000, EC 2.5.1.39). Catalysed by 4-hydroxybenzoate polyprenyltransferase: ACWT_0297.
(3) 4-Hydroxy-3-polyprenylbenzoate <=> 2-Polyprenylphenol. 2-Polyprenylphenol + CO2 <=> 4-Hydroxy-3-polyprenylbenzoate (R04985, EC 4.1.1.98). Catalysed by 4-hydroxy-3-polyprenylbenzoate decarboxylase: ACWT_0296; flavin prenyltransferase: ACWT_0298.
(4) 2-Polyprenylphenol <=> 2-Polyprenyl-6-hydroxyphenol. Reaction R08768. No gene is listed for this step.
(5) 2-Polyprenyl-6-hydroxyphenol <=> 2-Polyprenyl-6-methoxyphenol. 2-Polyprenyl-6-hydroxyphenol + S-Adenosyl-L-methionine <=> 2-Polyprenyl-6-methoxyphenol + S-Adenosyl-L-homocysteine (R08769, EC 2.1.1.222). Catalysed by 2-polyprenyl-6-hydroxyphenyl methylase / 3-demethylubiquinone-9 3-methyltransferase: ACWT_7911.
(6) 2-Polyprenyl-6-methoxyphenol <=> 2-Methoxy-6-all-trans-polyprenyl-1,4-benzoquinol. Reaction R12658. No gene is listed for this step.
(7) 2-Methoxy-6-all-trans-polyprenyl-1,4-benzoquinol <=> 5-Methoxy-2-methyl-3-(all-trans-polyprenyl)benzene-1,4-diol. S-Adenosyl-L-methionine + 2-Methoxy-6-all-trans-polyprenyl-1,4-benzoquinol <=> S-Adenosyl-L-homocysteine + 5-Methoxy-2-methyl-3-(all-trans-polyprenyl)benzene-1,4-diol (R09737, EC 2.1.1.201). Catalysed by demethylmenaquinone methyltransferase / 2-methoxy-6-polyprenyl-1,4-benzoquinol methylase: ACWT_0327.
